Lachnobacterium_bovis_NK4B19_[LacbovNK4B19_FD]-draft (thh32/MiMiC2): uracil degradation I (reductive)
Organism: Lachnobacterium bovis NK4B19
3 reactions and 1 gene.

1. 5,6-Dihydrouracil:NADP+ oxidoreductase (rxn00720_c0), EC 1.3.1.2
   NADP + Hydrouracil ⇌ H+ + NADPH + Uracil  (cytosol)
   Genes: scaffold00060_5274_6659

2. 5,6-Dihydrothymine:NADP+ oxidoreductase (rxn01028_c0), EC 1.3.1.2
   NADP + Dihydrothymine ⇌ H+ + NADPH + Thymine  (cytosol)
   Genes: scaffold00060_5274_6659

3. 5,6-dihydro-5-fluorouracil:NADP+ 5-oxidoreductase (rxn11754_c0), EC 1.3.1.2
   H+ + NADPH + 5-FU ⇌ NADP + 5-Fluorodihydrouracil  (cytosol)
   Genes: scaffold00060_5274_6659